One subsystem of blankName (JBiaggi/GECKO), a genome-scale metabolic model of Yarrowia lipolytica CLIB122: 14 reactions and 12 genes.

reaction | equation | compartment | EC | gene rule | PMID
formaldehyde dehydrogenase | NAD + formaldehyde + glutathione + 0.467364 prot_Q6C297 => H+_p+1 + NADH + S-formylglutathione | cytoplasm | - | YALI0F09603g | -
formaldehyde dehydrogenase (reversible) | H+_p+1 + NADH + S-formylglutathione + 0.32533 prot_Q6C297 => NAD + formaldehyde + glutathione | cytoplasm | - | YALI0F09603g | -
S-formylglutathione hydralase (reversible) | H+_p+1 + formate + glutathione + 2.68036 prot_Q6CBB1 => H2O + S-formylglutathione | cytoplasm | - | YALI0C20405g | -
S-formylglutathione hydralase | H2O + S-formylglutathione + 0.350234 prot_Q6CBB1 => H+_p+1 + formate + glutathione | cytoplasm | - | YALI0C20405g | -
formate dehydrogenase | NAD + formate + 2.35892 prot_Q6CH50 => NADH + CO2 | cytoplasm | - | YALI0A12353g | -
formate dehydrogenase | NAD + formate + 4.98162 prot_Q6C009 => NADH + CO2 | cytoplasm | - | YALI0F28765g | -
formate dehydrogenase | NAD + formate + 4.26859 prot_Q6CDZ5 => NADH + CO2 | cytoplasm | - | YALI0B19976g | -
formate dehydrogenase | NAD + formate + 4.87764 prot_Q6CDN8 => NADH + CO2 | cytoplasm | - | YALI0B22506g | -
formate dehydrogenase | NAD + formate + 3.9406 prot_Q6CCN0 => NADH + CO2 | cytoplasm | - | YALI0C08074g | -
formate dehydrogenase | NAD + formate + 4.75176 prot_Q6CBY8 => NADH + CO2 | cytoplasm | - | YALI0C14344g | -
formate dehydrogenase | NAD + formate + 3.11284 prot_Q6C5X6 => NADH + CO2 | cytoplasm | - | YALI0E14256g | -
formate dehydrogenase | NAD + formate + 4.01275 prot_Q6C5R4 => NADH + CO2 | cytoplasm | - | YALI0E15840g | -
formate dehydrogenase | NAD + formate + 4.2203 prot_Q6C1S2 => NADH + CO2 | cytoplasm | - | YALI0F13937g | -
formate dehydrogenase | NAD + formate + 4.72794 prot_Q6C1I4 => NADH + CO2 | cytoplasm | - | YALI0F15983g | -

Subsystem: Methane metabolism